A KEGG organism pathway
Organism: Mycobacterium avium subsp. paratuberculosis MAP4 (Prokaryotes > Bacteria > Actinomycetota > Mycobacterium)
Genes are placed on KEGG's reference pathway by orthology. The organism may not use every step.
Only part of this genome's gene assignments is listed here.

## Genes
- MAP4_0566: oxidoreductase, short chain dehydrogenase family protein [K00076; EC 1.1.1.159]
- MAP4_2989: short-chain type dehydrogenasereductase [K00076; EC 1.1.1.159]

Name of this pathway: Secondary bile acid biosynthesis - Mycobacterium avium subsp. paratuberculosis MAP4
KEGG pathway mao00121
Class: Metabolism > Lipid metabolism

The secondary bile acids are derived from the primary bile acids by the enzymatic action of intestinal bacteria through the process of deconjugation and dehydroxylation. The secondary bile acids in humans include deoxycholic acid and lithocholic acid, formed from the 7alpha-dehydroxylation of cholic acid and chenodeoxycholic acid, respectively.
